A KEGG organism pathway
Organism: Phasianus colchicus (Ring-necked pheasant) (Eukaryotes > Animals > Birds > Galliformes) (part 1 of 2)
Genes are placed on KEGG's reference pathway by orthology. The organism may not use every step.

Reaction sequence 1:
1. Acetyl-[acyl-carrier protein] + Malonyl-[acyl-carrier protein] => Acetoacetyl-[acp]. Acetyl-[acyl-carrier protein] + Malonyl-[acyl-carrier protein] <=> Acetoacetyl-[acp] + CO2 + Acyl-carrier protein (R04355, EC 2.3.1.179, 2.3.1.85). Catalysed by fatty acid synthase, animal type: FASN (116232578); 3-oxoacyl-[acyl-carrier-protein] synthase II: OXSM (116227112).
2. Acetoacetyl-[acp] => (3R)-3-Hydroxybutanoyl-[acyl-carrier protein]. (3R)-3-Hydroxybutanoyl-[acyl-carrier protein] + NADP+ <=> Acetoacetyl-[acp] + NADPH + H+ (R04533, EC 2.3.1.85, 1.1.1.-). Catalysed by fatty acid synthase, animal type: FASN; carbonyl reductase 4 / 3-oxoacyl-[acyl-carrier protein] reductase beta subunit: CBR4 (116226084).
3. (3R)-3-Hydroxybutanoyl-[acyl-carrier protein] => But-2-enoyl-[acyl-carrier protein]. (3R)-3-Hydroxybutanoyl-[acyl-carrier protein] <=> But-2-enoyl-[acyl-carrier protein] + H2O (R04428, EC 2.3.1.85, 4.2.1.-). Catalysed by fatty acid synthase, animal type: FASN; 3-hydroxyacyl-thioester dehydratase, animal type: HTD2 (116237405).
4. But-2-enoyl-[acyl-carrier protein] => Butyryl-[acp]. Butyryl-[acp] + NADP+ <=> But-2-enoyl-[acyl-carrier protein] + NADPH + H+ (R04430, EC 2.3.1.85, 1.3.1.-). Catalysed by fatty acid synthase, animal type: FASN; mitochondrial enoyl-[acyl-carrier protein] reductase / trans-2-enoyl-CoA reductase: MECR (116230054).
5. Butyryl-[acp] + Malonyl-[acyl-carrier protein] => 3-Oxohexanoyl-[acp]. Butyryl-[acp] + Malonyl-[acyl-carrier protein] <=> 3-Oxohexanoyl-[acp] + CO2 + Acyl-carrier protein (R04952, EC 2.3.1.179, 2.3.1.85). Catalysed by fatty acid synthase, animal type: FASN; 3-oxoacyl-[acyl-carrier-protein] synthase II: OXSM.
6. 3-Oxohexanoyl-[acp] => (3R)-3-Hydroxyhexanoyl-[acyl-carrier protein]. (3R)-3-Hydroxyhexanoyl-[acyl-carrier protein] + NADP+ <=> 3-Oxohexanoyl-[acp] + NADPH + H+ (R04953, EC 2.3.1.85, 1.1.1.-). Catalysed by fatty acid synthase, animal type: FASN; carbonyl reductase 4 / 3-oxoacyl-[acyl-carrier protein] reductase beta subunit: CBR4.
7. (3R)-3-Hydroxyhexanoyl-[acyl-carrier protein] => trans-Hex-2-enoyl-[acp]. (3R)-3-Hydroxyhexanoyl-[acyl-carrier protein] <=> trans-Hex-2-enoyl-[acp] + H2O (R04954, EC 2.3.1.85, 4.2.1.-). Catalysed by fatty acid synthase, animal type: FASN; 3-hydroxyacyl-thioester dehydratase, animal type: HTD2.
8. trans-Hex-2-enoyl-[acp] => Hexanoyl-[acp]. Hexanoyl-[acp] + NADP+ <=> trans-Hex-2-enoyl-[acp] + NADPH + H+ (R04956, EC 2.3.1.85, 1.3.1.-). Catalysed by fatty acid synthase, animal type: FASN; mitochondrial enoyl-[acyl-carrier protein] reductase / trans-2-enoyl-CoA reductase: MECR.
9. Hexanoyl-[acp] + Malonyl-[acyl-carrier protein] => 3-Oxooctanoyl-[acp]. Hexanoyl-[acp] + Malonyl-[acyl-carrier protein] <=> 3-Oxooctanoyl-[acp] + CO2 + Acyl-carrier protein (R04957, EC 2.3.1.179, 2.3.1.85). Catalysed by fatty acid synthase, animal type: FASN; 3-oxoacyl-[acyl-carrier-protein] synthase II: OXSM.
10. 3-Oxooctanoyl-[acp] => (3R)-3-Hydroxyoctanoyl-[acyl-carrier protein]. (3R)-3-Hydroxyoctanoyl-[acyl-carrier protein] + NADP+ <=> 3-Oxooctanoyl-[acp] + NADPH + H+ (R04536, EC 2.3.1.85, 1.1.1.-). Catalysed by fatty acid synthase, animal type: FASN; carbonyl reductase 4 / 3-oxoacyl-[acyl-carrier protein] reductase beta subunit: CBR4.
11. (3R)-3-Hydroxyoctanoyl-[acyl-carrier protein] => trans-Oct-2-enoyl-[acp]. (3R)-3-Hydroxyoctanoyl-[acyl-carrier protein] <=> trans-Oct-2-enoyl-[acp] + H2O (R04537, EC 2.3.1.85, 4.2.1.-). Catalysed by fatty acid synthase, animal type: FASN; 3-hydroxyacyl-thioester dehydratase, animal type: HTD2.
12. trans-Oct-2-enoyl-[acp] => Octanoyl-[acp]. Octanoyl-[acp] + NADP+ <=> trans-Oct-2-enoyl-[acp] + NADPH + H+ (R04959, EC 2.3.1.85, 1.3.1.-). Catalysed by fatty acid synthase, animal type: FASN; mitochondrial enoyl-[acyl-carrier protein] reductase / trans-2-enoyl-CoA reductase: MECR.
13. Octanoyl-[acp] + Malonyl-[acyl-carrier protein] => 3-Oxodecanoyl-[acp]. Octanoyl-[acp] + Malonyl-[acyl-carrier protein] <=> 3-Oxodecanoyl-[acp] + CO2 + Acyl-carrier protein (R04960, EC 2.3.1.179, 2.3.1.85). Catalysed by fatty acid synthase, animal type: FASN; 3-oxoacyl-[acyl-carrier-protein] synthase II: OXSM.
14. 3-Oxodecanoyl-[acp] => (3R)-3-Hydroxydecanoyl-[acyl-carrier protein]. (3R)-3-Hydroxydecanoyl-[acyl-carrier protein] + NADP+ <=> 3-Oxodecanoyl-[acp] + NADPH (R04534, EC 2.3.1.85, 1.1.1.-). Catalysed by fatty acid synthase, animal type: FASN; carbonyl reductase 4 / 3-oxoacyl-[acyl-carrier protein] reductase beta subunit: CBR4.
15. (3R)-3-Hydroxydecanoyl-[acyl-carrier protein] => trans-Dec-2-enoyl-[acp]. (3R)-3-Hydroxydecanoyl-[acyl-carrier protein] <=> trans-Dec-2-enoyl-[acp] + H2O (R04535, EC 2.3.1.85, 4.2.1.-). Catalysed by fatty acid synthase, animal type: FASN; 3-hydroxyacyl-thioester dehydratase, animal type: HTD2.
16. trans-Dec-2-enoyl-[acp] => Decanoyl-[acp]. Decanoyl-[acp] + NADP+ <=> trans-Dec-2-enoyl-[acp] + NADPH + H+ (R04962, EC 2.3.1.85, 1.3.1.-). Catalysed by fatty acid synthase, animal type: FASN; mitochondrial enoyl-[acyl-carrier protein] reductase / trans-2-enoyl-CoA reductase: MECR.
17. Decanoyl-[acp] + Malonyl-[acyl-carrier protein] => 3-Oxododecanoyl-[acp]. Decanoyl-[acp] + Malonyl-[acyl-carrier protein] <=> 3-Oxododecanoyl-[acp] + CO2 + Acyl-carrier protein (R04963, EC 2.3.1.179, 2.3.1.85). Catalysed by fatty acid synthase, animal type: FASN; 3-oxoacyl-[acyl-carrier-protein] synthase II: OXSM.
18. 3-Oxododecanoyl-[acp] => (3R)-3-Hydroxydodecanoyl-[acyl-carrier protein]. (3R)-3-Hydroxydodecanoyl-[acyl-carrier protein] + NADP+ <=> 3-Oxododecanoyl-[acp] + NADPH + H+ (R04964, EC 2.3.1.85, 1.1.1.-). Catalysed by fatty acid synthase, animal type: FASN; carbonyl reductase 4 / 3-oxoacyl-[acyl-carrier protein] reductase beta subunit: CBR4.
19. (3R)-3-Hydroxydodecanoyl-[acyl-carrier protein] => trans-Dodec-2-enoyl-[acp]. (3R)-3-Hydroxydodecanoyl-[acyl-carrier protein] <=> trans-Dodec-2-enoyl-[acp] + H2O (R04965, EC 2.3.1.85, 4.2.1.-). Catalysed by fatty acid synthase, animal type: FASN; 3-hydroxyacyl-thioester dehydratase, animal type: HTD2.
20. trans-Dodec-2-enoyl-[acp] => Dodecanoyl-[acyl-carrier protein]. Dodecanoyl-[acyl-carrier protein] + NADP+ <=> trans-Dodec-2-enoyl-[acp] + NADPH + H+ (R04725, EC 2.3.1.85, 1.3.1.-). Catalysed by fatty acid synthase, animal type: FASN; mitochondrial enoyl-[acyl-carrier protein] reductase / trans-2-enoyl-CoA reductase: MECR.
21. Dodecanoyl-[acyl-carrier protein] + Malonyl-[acyl-carrier protein] => 3-Oxotetradecanoyl-[acp]. Dodecanoyl-[acyl-carrier protein] + Malonyl-[acyl-carrier protein] <=> 3-Oxotetradecanoyl-[acp] + CO2 + Acyl-carrier protein (R04726, EC 2.3.1.179, 2.3.1.85). Catalysed by fatty acid synthase, animal type: FASN; 3-oxoacyl-[acyl-carrier-protein] synthase II: OXSM.
22. 3-Oxotetradecanoyl-[acp] => (3R)-3-Hydroxytetradecanoyl-[acyl-carrier protein]. (3R)-3-Hydroxytetradecanoyl-[acyl-carrier protein] + NADP+ <=> 3-Oxotetradecanoyl-[acp] + NADPH + H+ (R04566, EC 2.3.1.85, 1.1.1.-). Catalysed by fatty acid synthase, animal type: FASN; carbonyl reductase 4 / 3-oxoacyl-[acyl-carrier protein] reductase beta subunit: CBR4.
23. (3R)-3-Hydroxytetradecanoyl-[acyl-carrier protein] => trans-Tetradec-2-enoyl-[acp]. (3R)-3-Hydroxytetradecanoyl-[acyl-carrier protein] <=> trans-Tetradec-2-enoyl-[acp] + H2O (R04568, EC 2.3.1.85, 4.2.1.-). Catalysed by fatty acid synthase, animal type: FASN; 3-hydroxyacyl-thioester dehydratase, animal type: HTD2.
24. trans-Tetradec-2-enoyl-[acp] => Tetradecanoyl-[acp]. Tetradecanoyl-[acp] + NADP+ <=> trans-Tetradec-2-enoyl-[acp] + NADPH + H+ (R04967, EC 2.3.1.85, 1.3.1.-). Catalysed by fatty acid synthase, animal type: FASN; mitochondrial enoyl-[acyl-carrier protein] reductase / trans-2-enoyl-CoA reductase: MECR.
25. Tetradecanoyl-[acp] + Malonyl-[acyl-carrier protein] => 3-Oxohexadecanoyl-[acp]. Tetradecanoyl-[acp] + Malonyl-[acyl-carrier protein] <=> 3-Oxohexadecanoyl-[acp] + CO2 + Acyl-carrier protein (R04968, EC 2.3.1.179, 2.3.1.85). Catalysed by fatty acid synthase, animal type: FASN; 3-oxoacyl-[acyl-carrier-protein] synthase II: OXSM.
26. 3-Oxohexadecanoyl-[acp] => (3R)-3-Hydroxypalmitoyl-[acyl-carrier protein]. (3R)-3-Hydroxypalmitoyl-[acyl-carrier protein] + NADP+ <=> 3-Oxohexadecanoyl-[acp] + NADPH + H+ (R04543, EC 2.3.1.85, 1.1.1.-). Catalysed by fatty acid synthase, animal type: FASN; carbonyl reductase 4 / 3-oxoacyl-[acyl-carrier protein] reductase beta subunit: CBR4.
27. (3R)-3-Hydroxypalmitoyl-[acyl-carrier protein] => trans-Hexadec-2-enoyl-[acp]. (3R)-3-Hydroxypalmitoyl-[acyl-carrier protein] <=> trans-Hexadec-2-enoyl-[acp] + H2O (R04544, EC 2.3.1.85, 4.2.1.-). Catalysed by fatty acid synthase, animal type: FASN; 3-hydroxyacyl-thioester dehydratase, animal type: HTD2.
28. trans-Hexadec-2-enoyl-[acp] => Hexadecanoyl-[acp]. Hexadecanoyl-[acp] + NADP+ <=> trans-Hexadec-2-enoyl-[acp] + NADPH + H+ (R04970, EC 2.3.1.85, 1.3.1.-). Catalysed by fatty acid synthase, animal type: FASN; mitochondrial enoyl-[acyl-carrier protein] reductase / trans-2-enoyl-CoA reductase: MECR.

Reaction sequence 2:
1. Palmitoyl-CoA => trans-Hexadec-2-enoyl-CoA. Palmitoyl-CoA + FAD <=> trans-Hexadec-2-enoyl-CoA + FADH2 (R01279, EC 1.3.3.6, 1.3.8.7, 1.3.8.8). Catalysed by acyl-CoA oxidase: ACOX3 (116225770), ACOX1 (116232601); acyl-CoA dehydrogenase: ACADM (116237695); long-chain-acyl-CoA dehydrogenase: ACADL (116235917).
2. trans-Hexadec-2-enoyl-CoA <=> (S)-3-Hydroxyhexadecanoyl-CoA. (S)-3-Hydroxyhexadecanoyl-CoA <=> trans-Hexadec-2-enoyl-CoA + H2O (R04738, EC 4.2.1.17). Catalysed by enoyl-CoA hydratase: ECHS1 (116234776); enoyl-CoA hydratase / 3-hydroxyacyl-CoA dehydrogenase / 3,2-trans-enoyl-CoA isomerase: EHHADH (116231030); enoyl-CoA hydratase / long-chain 3-hydroxyacyl-CoA dehydrogenase: HADHA (116230687).
3. (S)-3-Hydroxyhexadecanoyl-CoA <=> 3-Oxopalmitoyl-CoA. (S)-3-Hydroxyhexadecanoyl-CoA + NAD+ <=> 3-Oxopalmitoyl-CoA + NADH + H+ (R04737, EC 1.1.1.211, 1.1.1.35). Catalysed by 3-hydroxyacyl-CoA dehydrogenase: HADH (116237980); enoyl-CoA hydratase / 3-hydroxyacyl-CoA dehydrogenase / 3,2-trans-enoyl-CoA isomerase: EHHADH; enoyl-CoA hydratase / long-chain 3-hydroxyacyl-CoA dehydrogenase: HADHA.
4. 3-Oxopalmitoyl-CoA <=> Tetradecanoyl-CoA + Acetyl-CoA. Tetradecanoyl-CoA + Acetyl-CoA <=> CoA + 3-Oxopalmitoyl-CoA (R03991, EC 2.3.1.16). Catalysed by acetyl-CoA acyltransferase 2: ACAA2 (116231380); acetyl-CoA acyltransferase: HADHB (116230689); acetyl-CoA acyltransferase 1: ACAA1 (116238246).
5. Tetradecanoyl-CoA => trans-Tetradec-2-enoyl-CoA. Tetradecanoyl-CoA + FAD <=> trans-Tetradec-2-enoyl-CoA + FADH2 (R03990, EC 1.3.3.6, 1.3.8.7, 1.3.8.8). Catalysed by acyl-CoA oxidase: ACOX3, ACOX1; acyl-CoA dehydrogenase: ACADM; long-chain-acyl-CoA dehydrogenase: ACADL.
6. trans-Tetradec-2-enoyl-CoA <=> (S)-3-Hydroxytetradecanoyl-CoA. (S)-3-Hydroxytetradecanoyl-CoA <=> trans-Tetradec-2-enoyl-CoA + H2O (R04740, EC 4.2.1.17). Catalysed by enoyl-CoA hydratase: ECHS1; enoyl-CoA hydratase / 3-hydroxyacyl-CoA dehydrogenase / 3,2-trans-enoyl-CoA isomerase: EHHADH; enoyl-CoA hydratase / long-chain 3-hydroxyacyl-CoA dehydrogenase: HADHA.
7. (S)-3-Hydroxytetradecanoyl-CoA <=> 3-Oxotetradecanoyl-CoA. (S)-3-Hydroxytetradecanoyl-CoA + NAD+ <=> 3-Oxotetradecanoyl-CoA + NADH (R04739, EC 1.1.1.211, 1.1.1.35). Catalysed by 3-hydroxyacyl-CoA dehydrogenase: HADH; enoyl-CoA hydratase / 3-hydroxyacyl-CoA dehydrogenase / 3,2-trans-enoyl-CoA isomerase: EHHADH; enoyl-CoA hydratase / long-chain 3-hydroxyacyl-CoA dehydrogenase: HADHA.
8. 3-Oxotetradecanoyl-CoA <=> Lauroyl-CoA + Acetyl-CoA. Lauroyl-CoA + Acetyl-CoA <=> CoA + 3-Oxotetradecanoyl-CoA (R03858, EC 2.3.1.16). Catalysed by acetyl-CoA acyltransferase 2: ACAA2; acetyl-CoA acyltransferase: HADHB; acetyl-CoA acyltransferase 1: ACAA1.
9. Lauroyl-CoA => 2-trans-Dodecenoyl-CoA. Lauroyl-CoA + FAD <=> 2-trans-Dodecenoyl-CoA + FADH2 (R03857, EC 1.3.3.6, 1.3.8.7, 1.3.8.8). Catalysed by acyl-CoA oxidase: ACOX3, ACOX1; acyl-CoA dehydrogenase: ACADM; long-chain-acyl-CoA dehydrogenase: ACADL.
10. 2-trans-Dodecenoyl-CoA <=> (S)-3-Hydroxydodecanoyl-CoA. (S)-3-Hydroxydodecanoyl-CoA <=> 2-trans-Dodecenoyl-CoA + H2O (R04170, EC 4.2.1.17). Catalysed by enoyl-CoA hydratase: ECHS1; enoyl-CoA hydratase / 3-hydroxyacyl-CoA dehydrogenase / 3,2-trans-enoyl-CoA isomerase: EHHADH; enoyl-CoA hydratase / long-chain 3-hydroxyacyl-CoA dehydrogenase: HADHA.
11. (S)-3-Hydroxydodecanoyl-CoA <=> 3-Oxododecanoyl-CoA. (S)-3-Hydroxydodecanoyl-CoA + NAD+ <=> 3-Oxododecanoyl-CoA + NADH + H+ (R04741, EC 1.1.1.211, 1.1.1.35). Catalysed by 3-hydroxyacyl-CoA dehydrogenase: HADH; enoyl-CoA hydratase / 3-hydroxyacyl-CoA dehydrogenase / 3,2-trans-enoyl-CoA isomerase: EHHADH; enoyl-CoA hydratase / long-chain 3-hydroxyacyl-CoA dehydrogenase: HADHA.
12. 3-Oxododecanoyl-CoA <=> Decanoyl-CoA + Acetyl-CoA. Decanoyl-CoA + Acetyl-CoA <=> CoA + 3-Oxododecanoyl-CoA (R04742, EC 2.3.1.16). Catalysed by acetyl-CoA acyltransferase 2: ACAA2; acetyl-CoA acyltransferase: HADHB; acetyl-CoA acyltransferase 1: ACAA1.
13. Decanoyl-CoA => trans-Dec-2-enoyl-CoA. Decanoyl-CoA + FAD <=> trans-Dec-2-enoyl-CoA + FADH2 (R04754, EC 1.3.3.6, 1.3.8.7, 1.3.8.8). Catalysed by acyl-CoA oxidase: ACOX3, ACOX1; acyl-CoA dehydrogenase: ACADM; long-chain-acyl-CoA dehydrogenase: ACADL.
14. trans-Dec-2-enoyl-CoA <=> (S)-Hydroxydecanoyl-CoA. (S)-Hydroxydecanoyl-CoA <=> trans-Dec-2-enoyl-CoA + H2O (R04744, EC 4.2.1.17). Catalysed by enoyl-CoA hydratase: ECHS1; enoyl-CoA hydratase / 3-hydroxyacyl-CoA dehydrogenase / 3,2-trans-enoyl-CoA isomerase: EHHADH; enoyl-CoA hydratase / long-chain 3-hydroxyacyl-CoA dehydrogenase: HADHA.
15. (S)-Hydroxydecanoyl-CoA <=> 3-Oxodecanoyl-CoA. (S)-Hydroxydecanoyl-CoA + NAD+ <=> 3-Oxodecanoyl-CoA + NADH + H+ (R04743, EC 1.1.1.211, 1.1.1.35). Catalysed by 3-hydroxyacyl-CoA dehydrogenase: HADH; enoyl-CoA hydratase / 3-hydroxyacyl-CoA dehydrogenase / 3,2-trans-enoyl-CoA isomerase: EHHADH; enoyl-CoA hydratase / long-chain 3-hydroxyacyl-CoA dehydrogenase: HADHA.
16. 3-Oxodecanoyl-CoA <=> Octanoyl-CoA + Acetyl-CoA. Octanoyl-CoA + Acetyl-CoA <=> CoA + 3-Oxodecanoyl-CoA (R03778, EC 2.3.1.16). Catalysed by acetyl-CoA acyltransferase 2: ACAA2; acetyl-CoA acyltransferase: HADHB; acetyl-CoA acyltransferase 1: ACAA1.
17. Octanoyl-CoA => trans-Oct-2-enoyl-CoA. Octanoyl-CoA + FAD <=> trans-Oct-2-enoyl-CoA + FADH2 (R03777, EC 1.3.3.6, 1.3.8.7, 1.3.8.8). Catalysed by acyl-CoA oxidase: ACOX3, ACOX1; acyl-CoA dehydrogenase: ACADM; long-chain-acyl-CoA dehydrogenase: ACADL.
18. trans-Oct-2-enoyl-CoA <=> (S)-3-Hydroxyoctanoyl-CoA. (S)-3-Hydroxyoctanoyl-CoA <=> trans-Oct-2-enoyl-CoA + H2O (R04746, EC 4.2.1.17). Catalysed by enoyl-CoA hydratase: ECHS1; enoyl-CoA hydratase / 3-hydroxyacyl-CoA dehydrogenase / 3,2-trans-enoyl-CoA isomerase: EHHADH; enoyl-CoA hydratase / long-chain 3-hydroxyacyl-CoA dehydrogenase: HADHA.
19. (S)-3-Hydroxyoctanoyl-CoA <=> 3-Oxooctanoyl-CoA. (S)-3-Hydroxyoctanoyl-CoA + NAD+ <=> 3-Oxooctanoyl-CoA + NADH + H+ (R04745, EC 1.1.1.211, 1.1.1.35). Catalysed by 3-hydroxyacyl-CoA dehydrogenase: HADH; enoyl-CoA hydratase / 3-hydroxyacyl-CoA dehydrogenase / 3,2-trans-enoyl-CoA isomerase: EHHADH; enoyl-CoA hydratase / long-chain 3-hydroxyacyl-CoA dehydrogenase: HADHA.
20. 3-Oxooctanoyl-CoA <=> Hexanoyl-CoA + Acetyl-CoA. Hexanoyl-CoA + Acetyl-CoA <=> CoA + 3-Oxooctanoyl-CoA (R04747, EC 2.3.1.16). Catalysed by acetyl-CoA acyltransferase 2: ACAA2; acetyl-CoA acyltransferase: HADHB; acetyl-CoA acyltransferase 1: ACAA1.
21. Hexanoyl-CoA => trans-Hex-2-enoyl-CoA. Hexanoyl-CoA + FAD <=> trans-Hex-2-enoyl-CoA + FADH2 (R04751, EC 1.3.3.6, 1.3.8.1, 1.3.8.5, 1.3.8.7, 1.3.8.8). Catalysed by acyl-CoA oxidase: ACOX3, ACOX1; butyryl-CoA dehydrogenase: ACADS (116228437); acyl-CoA dehydrogenase: ACADM; long-chain-acyl-CoA dehydrogenase: ACADL; short-chain 2-methylacyl-CoA dehydrogenase: ACADSB (116231551).
22. trans-Hex-2-enoyl-CoA <=> (S)-Hydroxyhexanoyl-CoA. (S)-Hydroxyhexanoyl-CoA <=> trans-Hex-2-enoyl-CoA + H2O (R04749, EC 4.2.1.17). Catalysed by enoyl-CoA hydratase: ECHS1; enoyl-CoA hydratase / 3-hydroxyacyl-CoA dehydrogenase / 3,2-trans-enoyl-CoA isomerase: EHHADH; enoyl-CoA hydratase / long-chain 3-hydroxyacyl-CoA dehydrogenase: HADHA.
23. (S)-Hydroxyhexanoyl-CoA <=> 3-Oxohexanoyl-CoA. (S)-Hydroxyhexanoyl-CoA + NAD+ <=> 3-Oxohexanoyl-CoA + NADH + H+ (R04748, EC 1.1.1.211, 1.1.1.35). Catalysed by 3-hydroxyacyl-CoA dehydrogenase: HADH; enoyl-CoA hydratase / 3-hydroxyacyl-CoA dehydrogenase / 3,2-trans-enoyl-CoA isomerase: EHHADH; enoyl-CoA hydratase / long-chain 3-hydroxyacyl-CoA dehydrogenase: HADHA.
24. 3-Oxohexanoyl-CoA <=> Butanoyl-CoA + Acetyl-CoA. Acetyl-CoA + Butanoyl-CoA <=> CoA + 3-Oxohexanoyl-CoA (R01177, EC 2.3.1.16, 2.3.1.9). Catalysed by acetyl-CoA C-acetyltransferase: ACAT1 (116237198), ACAT2 (116241977); acetyl-CoA acyltransferase 2: ACAA2; acetyl-CoA acyltransferase: HADHB; acetyl-CoA acyltransferase 1: ACAA1.

This pathway is Fatty acid metabolism - Phasianus colchicus (Ring-necked pheasant).
KEGG pathway pcoc01212
Class: Pathway map
